C2R09 (sirno/niche_expansion_data): Valine, leucine and isoleucine degradation
Organism: an organism or community that the file does not name
7 reactions and 3 genes.
The model file names no subsystems; reactions are grouped by the subsystem or pathway that their identifiers have in BiGG, VMH, KEGG or MetaCyc, so a group may be only a fragment of its pathway.

reaction | equation | compartment | EC | gene rule | PMID
ECOAH12: 3-hydroxyacyl-CoA dehydratase (3-hydroxyisobutyryl-CoA) (mitochondria) | H2O + 2-Methylprop-2-enoyl-CoA → (S)-3-Hydroxyisobutyryl-CoA | cytosol | 4.2.1.17 | - | -
ECOAH9ir: 2 Methylprop 2 enoyl CoA  2 Methylbut 2 enoyl CoA | H2O + Trans-2-Methylbut-2-enoyl-CoA ⇌ (S)-3-Hydroxy-2-methylbutyryl-CoA | cytosol | 4.2.1.17 | SEED_fig_6666666_289153_peg_1418 | -
HACD9: 3 hydroxyacyl CoA dehydrogenase  2 Methylacetoacetyl CoA | NAD+ + (S)-3-Hydroxy-2-methylbutyryl-CoA ⇌ H+ + NADH + 2-Methyl-3-acetoacetyl-CoA | cytosol | 1.1.1.35 | - | -
MACCOAT: 2-Methylacetyl-CoA thiolase | CoA + 2-Methyl-3-acetoacetyl-CoA → Acetyl-CoA + Propanoyl-CoA | cytosol | 2.3.1.9 | SEED_fig_6666666_289153_peg_1669 | -
OIVD1r: 2-oxoisovalerate dehydrogenase (acylating; 4-methyl-2-oxopentaoate) | 4-Methyl-2-oxopentanoate + CoA + NAD+ → CO2 + NADH + Isovaleryl-CoA | cytosol | 1.2.1.25 | SEED_fig_6666666_289153_peg_462 | -
OIVD2: 2-oxoisovalerate dehydrogenase (acylating; 3-methyl-2-oxobutanoate) | 3-Methyl-2-oxobutanoate + CoA + NAD+ → CO2 + NADH + Isobutyryl-CoA | cytosol | 1.2.1.25 | SEED_fig_6666666_289153_peg_462 | -
OIVD3: 2-oxoisovalerate dehydrogenase (acylating; 3-methyl-2-oxopentanoate) | (S)-3-Methyl-2-oxopentanoate + CoA + NAD+ → CO2 + NADH + 2-Methylbutanoyl-CoA | cytosol | 1.2.1.25 | SEED_fig_6666666_289153_peg_462 | -